AGORA2 Escherichia coli 180600: Propanoate metabolism
Organism: Escherichia coli 180600
17 reactions and 35 genes.

1. 2-Hydroxybutyrate:NAD+ Oxidoreductase, EC 1.1.1.27
   2-Hydroxybutyrate + NAD+ ⇌ 2-Oxobutanoate + H+ + NADH  (cytosol)
   Genes: EC180600_RS21085

2. 2-Oxobutanoate formate lyase, EC 2.3.1.54
   2-Oxobutanoate + CoA → Formate + Propanoyl-CoA  (cytosol)
   Genes: (EC180600_RS23115 or EC180600_RS18885 or EC180600_RS06055) or EC180600_RS18885

3. 2-Methylcitrate Synthase, EC 2.3.3.5
   H2O + Oxaloacetate + Propanoyl-CoA → 2-methylcitrate(3-) + CoA + H+  (cytosol)
   Genes: (WP_001717735.1 or EC180600_RS03420) or EC180600_RS23430

4. 2-methylcitrate dehydratase, EC 4.2.1.79
   2-methylcitrate(3-) → (Z)-but-2-ene-1,2,3-tricarboxylate + H2O  (cytosol)
   Genes: WP_001740233.1 or EC180600_RS03425

5. 2-methylisocitrate dehydratase, EC 4.2.1.99
   (Z)-but-2-ene-1,2,3-tricarboxylate + H2O → (2S,3R)-3-hydroxybutane-1,2,3-tricarboxylate  (cytosol)

6. methylisocitrate lyase, EC 4.1.3.30
   (2S,3R)-3-hydroxybutane-1,2,3-tricarboxylate ⇌ Pyruvate + Succinate  (cytosol)
   Genes: EC180600_RS03415 or WP_001739128.1

7. Malonyl CoA pyruvate carboxytransferase
   Malonyl-CoA + Pyruvate ⇌ Acetyl-CoA + Oxaloacetate  (cytosol)
   Genes: EC180600_RS24715

8. S 2 Methyl 3 oxopropanoyl CoA pyruvate carboxyltransferase
   (S)-methylmalonyl-CoA(5-) + Pyruvate ⇌ Oxaloacetate + Propanoyl-CoA  (cytosol)
   Genes: EC180600_RS24715

9. Propanoyl-CoA:acetyl-CoA C-acyltransferase
   choloyl-CoA(4-) + Propanoyl-CoA ⇌ 3alpha,7alpha,12alpha-trihydroxy-24-oxo-5beta-cholestan-26-oyl-CoA(4-) + CoA  (cytosol)
   Genes: WP_001361018.1 or EC180600_RS03465

10. Phosphate acetyltransferase, EC 2.3.1.8
   phosphate + Propanoyl-CoA → CoA + Propanoyl phosphate  (cytosol)
   Genes: EC180600_RS13920 or WP_001740572.1 or WP_000086722.1

11. Propionate kinase, EC 2.7.2.1
   ADP + Propanoyl phosphate ⇌ ATP + Propionate  (cytosol)
   Genes: (WP_000095707.1 or EC180600_RS18890 or EC180600_RS13915) or (WP_001582014.1 or EC180600_RS18890) or (WP_001582014.1 or EC180600_RS18890)

12. Acetate Coenzyme A Ligase (ADP-Forming), EC 6.2.1.13
   ATP + CoA + Propionate → ADP + phosphate + Propanoyl-CoA  (cytosol)
   Genes: (WP_001584210.1 or EC180600_RS23780) and (EC180600_RS03430 or WP_001598095.1)

13. Acetyl Coenzyme A Synthase (Propionate), EC 6.2.1.17
   ATP + CoA + Propionate → AMP + Propanoyl-CoA + Diphosphate  (cytosol)
   Genes: EC180600_RS03430 or WP_001598095.1

14. 3-Hydroxypropionate Dehydrogenase, EC 1.1.1.59
   3-hydroxypropionate + NAD+ ⇌ H+ + 3-oxopropanoate + NADH  (cytosol)
   Genes: EC180600_RS09965

15. 3-Oxopropanoate:NADP+ oxidoreductase (decarboxylating, CoA-acetylating)
   CoA + 3-oxopropanoate + NADP+ ⇌ H+ + Malonyl-CoA + NADPH  (cytosol)
   Genes: WP_000799956.1 or WP_001363239.1 or EC180600_RS20250

16. Acetoacetyl Coenzyme A:Acetate Coa-Transferase, EC 6.2.1.16
   Acetoacetate + ATP + CoA → Acetoacetyl-CoA + AMP + Diphosphate  (cytosol)
   Genes: unknown gene and (EC180600_RS11340 or EC180600_RS18130 or WP_001295492.1 or EC180600_RS18135)

17. Methylmalonyl-CoA mutase, EC 5.4.99.2
   Succinyl-CoA ⇌ (R)-methylmalonyl-CoA(5-)  (cytosol)
   Genes: WP_000064242.1 or EC180600_RS17730